Path2Models BMID000000140309: Reactions with no subsystem
Organism: Buchnera aphidicola subsp. Acyrthosiphon pisum (strain 5A)
99 reactions and 112 genes.

reaction | equation | compartment | EC | gene rule | PMID
MNXR15807_i: O3-acetyl-L-serine:thiosulfate 2-amino-2-carboxyethyltransferase (reducing, L-cysteine-forming) | H(+) + thioredoxin + trioxidosulfanidosulfate(1-) + O-acetyl-L-serine zwitterion <-> thioredoxin disulfide + acetate + L-cysteine zwitterion + HSO(3)(-) | intracellular | 2.5.1.47, 2.5.1.49, 4.2.99.8 | BUAP5A_065 | -
MNXR7457_i: 2'-Deoxyribonucleoside diphosphate:oxidized-thioredoxin 2'-oxidoreductase | thioredoxin + ribonucleoside diphosphate <-> thioredoxin disulfide + H2O + 2'-deoxyribonucleoside diphosphate | intracellular | 1.17.4.1 | MetaCyc_BU178_MONOMER or MetaCyc_BU179_MONOMER | -
MNXR56370_i: 2-Acetolactate pyruvate-lyase (carboxylating) | pyruvate + 2-Hydroxyethyl-ThPP <-> H(+) + 2-acetyllactate + Thiamine diphosphate | intracellular | 2.2.1.6 | BUAP5A_221 or BUAP5A_222 | -
HYPXPRIBOSYLTRAN-RXN | hypoxanthine + 5-phosphoribosyl diphosphate <-> IMP(2-) + diphosphate(3-) | intracellular | - | MetaCyc_BU195_MONOMER | -
RXN0-277 | 2-C-methyl-D-erythritol 4-phosphate(2-) + CTP(3-) <-> 4-diphosphocytidyl-2-C-methylerythritol: C14H25N3O14P2 + diphosphate(3-) | intracellular | - | MetaCyc_BU420_MONOMER | -
RXN-4543 | a tRNA: + Dimethylallyl diphosphate <-> prenyl-tRNA: + diphosphate(3-) | intracellular | - | MetaCyc_BU569_MONOMER | -
RXN-6605 | Farnesyl diphosphate + 8 Isopentenyl diphosphate <-> 8 diphosphate(3-) + Undecaprenyl diphosphate | intracellular | - | MetaCyc_BU236_MONOMER | -
TRNA-ISOPENTENYLTRANSFERASE-RXN | a tRNA: + Isopentenyl diphosphate <-> a tRNA containing N6-dimethylallyladenosine + diphosphate(3-) | intracellular | - | MetaCyc_BU569_MONOMER | -
MNXR64217_i | diphosphate(3-) + a di-trans, poly-cis-polyisoprenyl diphosphate <-> a di-trans, poly-cis-polyisoprenyl diphosphate + Isopentenyl diphosphate | intracellular | 2.5.1.- | - | -
DECAPCISTRANSFER-RXN | di-trans,poly-cis-decaprenyl diphosphate: C50H84O7P2 + Isopentenyl diphosphate <-> diphosphate(3-) + di-trans,poly-cis-undecaprenyl diphosphate: C55H92O7P2 | intracellular | - | MetaCyc_BU236_MONOMER | -
MNXR59141_i: Deoxynucleoside triphosphate:DNA deoxynucleotidyltransferase | 2'-deoxyribonucleoside triphosphate + DNA <-> diphosphate(3-) + DNA | intracellular | 2.7.7.31, 2.7.7.49, 2.7.7.7 | MetaCyc_BU011_MONOMER or MetaCyc_BU238_MONOMER or MetaCyc_BU248_MONOMER or MetaCyc_BU354_MONOMER or MetaCyc_BU431_MONOMER or MetaCyc_BU445_MONOMER or MetaCyc_BU481_MONOMER | -
MNXR36846_i | DNA <-> DNA + a nucleoside monophosphate | intracellular | 3.1.11.2 | MetaCyc_BU455_MONOMER or MetaCyc_BU454_MONOMER or MetaCyc_BU453_MONOMER | -
MNXR36848_i | a nucleoside monophosphate <-> RNase II degradation substrate mRNA | intracellular | 3.1.13.1 | MetaCyc_BU266_MONOMER | -
MNXR61938_i | DNA + NAD(+) + (deoxynucleotides)(m) <-> AMP + beta-nicotinamide D-ribonucleotide + (deoxynucleotides)(m) | intracellular | 6.5.1.2 | MetaCyc_BU067_MONOMER | -
MNXR14612_i | diphosphate(3-) + RNA <-> RNA + ribonucleoside triphosphate | intracellular | 2.7.7.48, 2.7.7.6 | MetaCyc_BU025_MONOMER or MetaCyc_BU033_MONOMER or MetaCyc_BU034_MONOMER or MetaCyc_BU499_MONOMER | -
MNXR17217_i | RNA + ribonucleoside diphosphate <-> RNA + phosphate | intracellular | 2.7.7.56, 2.7.7.8 | MetaCyc_BU373_MONOMER | -
TRNA-ADENYLYLTRANSFERASE-RXN | a tRNA: + ATP <-> a tRNA containing a 3' CCA end + a tRNA: + diphosphate(3-) | intracellular | - | MetaCyc_BU061_MONOMER | -
MNXR4373_i: diphosphate phosphohydrolase | H(+) + 2 phosphate <-> diphosphate(3-) + H2O | intracellular | 3.6.1.1 | MetaCyc_BU088_MONOMER | -
TRNA-GUANINE-N1--METHYLTRANSFERASE-RXN | a tRNA: + S-adenosyl-L-methionine <-> S-adenosyl-L-homocysteine + tRNA containing N1-methylguanine: | intracellular | - | MetaCyc_BU396_MONOMER | -
RRNA-ADENINE-N6--METHYLTRANSFERASE-RXN | an rRNA: + RRNA + S-adenosyl-L-methionine <-> S-adenosyl-L-homocysteine + RRNA CONTAINING N6-METHYLADENINE | intracellular | - | MetaCyc_BU141_MONOMER | -
UROPORIIIMETHYLTRANS-RXN | 2 S-adenosyl-L-methionine + uroporphyrin III <-> 2 S-adenosyl-L-homocysteine + sirohydrochlorin | intracellular | - | - | -
_2.1.1.61-RXN: 2.1.1.61-RXN | a tRNA: + S-adenosyl-L-methionine <-> S-adenosyl-L-homocysteine + tRNA containing 5-methylaminomethyl-2-thiouridylate | intracellular | - | MetaCyc_BU261_MONOMER | -
RXN-5656 | S-adenosyl-L-homocysteine + H2O <-> adenosine + homocysteine zwitterion | intracellular | - | MetaCyc_MONOMER_5659 | -
RXN-6301 | 5-methyltetrahydrofolate(2-) + homocysteine zwitterion <-> (6S)-5,6,7,8-tetrahydrofolate + L-methionine zwitterion | intracellular | - | MetaCyc_BU030_MONOMER | -
MNXR24120_i | 2 H(+) + an epoxyqueuosine34 in tRNA + adenine + L-methionine zwitterion <-> a 7-aminomethyl-7-deazaguanosine34 in tRNA + S-adenosyl-L-methionine | intracellular | 2.4.99.17 | MetaCyc_BU132_MONOMER | -
MNXR63990_i | 2 5'-deoxyadenosine + 2 L-methionine zwitterion + a [lipoyl-carrier protein] N6-lipoyl-L-lysine <-> 2 S-adenosyl-L-methionine + a [lipoyl-carrier protein] N6-octanoyl-L-lysine + 2 hydrogen sulfide | intracellular | 2.8.1.8 | MetaCyc_BU269_MONOMER | -
MNXR63989_i | an octanoyl-[acp] + lipoylprotein <-> a [lipoyl-carrier protein] N6-octanoyl-L-lysine + holo-[acyl-carrier protein] | intracellular | 2.3.1.181 | MetaCyc_BU268_MONOMER | -
MNXR47463_i | CO(2) + an acetoacetyl-[acp] + holo-[acyl-carrier protein] <-> acetyl-[acyl-carrier protein] + a malonyl-[acp] | intracellular | 2.3.1.41 | MetaCyc_BU092_MONOMER | -
MNXR36837_i | CO(2) + a 3-oxoacyl-[acp] + holo-[acyl-carrier protein] <-> a 2,3,4-saturated fatty acyl-[acp] + a malonyl-[acp] | intracellular | 2.3.1.41 | MetaCyc_BU092_MONOMER | -
MNXR20330_i | H(+) + NADH(2-) + a trans-2-enoyl-[acyl-carrier protein] <-> a 2,3,4-saturated fatty acyl-[acp] + NAD(+) | intracellular | 1.3.1.9 | MetaCyc_BU265_MONOMER | -
MNXR4132_i: pyruvate:NAD+ 2-oxidoreductase (CoA-acetylating) | CoA + pyruvate + NAD(+) <-> NADH(2-) + CO(2) + acetyl-CoA(4-) | intracellular | 1.2.1.-, 1.2.1.51, 1.2.4.1, 1.8.1.4, 2.3.1.12 | BUAP5A_202 or BUAP5A_203 or BUAP5A_204 or MetaCyc_BU205_MONOMER or MetaCyc_BU206_MONOMER or MetaCyc_BU207_MONOMER | -
GLUCOSAMINE1PACETYL-RXN | alpha-D-glucosamine 1-phosphate(1-) + acetyl-CoA(4-) <-> N-acetyl-alpha-D-glucosamine 1-phosphate(2-) + CoA | intracellular | - | MetaCyc_BU027_MONOMER | -
MNXR24111_i | CoA + a [pyruvate dehydrogenase E2 protein] N6-S-acetyldihydrolipoyl-L-lysine <-> a [pyruvate dehydrogenase E2 protein] N6-dihydrolipoyl-L-lysine + acetyl-CoA(4-) | intracellular | 2.3.1.12 | MetaCyc_BU206_MONOMER | -
MNXR24110_i | H(+) + NADH(2-) + a [pyruvate dehydrogenase E2 protein] N6-lipoyl-L-lysine <-> a [pyruvate dehydrogenase E2 protein] N6-dihydrolipoyl-L-lysine + NAD(+) | intracellular | 1.8.1.4 | MetaCyc_BU207_MONOMER | -
MNXR595_i: 2-Oxoglutarate dehydrogenase complex | CoA + 2-oxoglutarate + NAD(+) <-> NADH(2-) + CO(2) + succinyl-CoA(5-) | intracellular | 1.2.1.52, 1.2.4.2, 1.8.1.4, 2.3.1.61 | BUAP5A_204 or BUAP5A_296 or BUAP5A_297 | -
MNXR48458_i: 2-oxoglutarate:[dihydrolipoyllysine-residue succinyltransferase]-lipoyllysine 2-oxidoreductase (decarboxylating, acceptor-succinylating) | 2 H(+) + 2-oxoglutarate + Enzyme N6-(lipoyl)lysine <-> CO(2) + [Dihydrolipoyllysine-residue succinyltransferase] S-succinyldihydrolipoyllysine | intracellular | 1.2.4.2 | BUAP5A_204 or BUAP5A_296 or BUAP5A_297 | -
MNXR61625_i | CoA + 2-oxoglutarate + NAD(+) <-> NADH(2-) + CO(2) + succinyl-CoA | intracellular | - | MetaCyc_BU207_MONOMER or MetaCyc_BU302_MONOMER or MetaCyc_BU303_MONOMER | -
MNXR63852_i | H(+) + a [2-oxoglutarate dehydrogenase E2 protein] N6-dihydrolipoyl-L-lysine + succinyl-CoA <-> CoA + a [2-oxoglutarate dehydrogenase E2 protein] N6-S-succinyldihydrolipoyl-L-lysine | intracellular | 2.3.1.61 | MetaCyc_BU303_MONOMER | -
MNXR19607_i | 2 H(+) + a [2-oxoglutarate dehydrogenase E2 protein] N6-lipoyl-L-lysine + 2-oxoglutarate <-> a [2-oxoglutarate dehydrogenase E2 protein] N6-S-succinyldihydrolipoyl-L-lysine + CO(2) | intracellular | 1.2.4.2 | MetaCyc_BU302_MONOMER | -
MNXR24112_i | H(+) + pyruvate + a [pyruvate dehydrogenase E2 protein] N6-lipoyl-L-lysine <-> CO(2) + a [pyruvate dehydrogenase E2 protein] N6-S-acetyldihydrolipoyl-L-lysine | intracellular | 1.2.4.1 | MetaCyc_BU205_MONOMER | -
MNXR22552_i | NADH(2-) + CO(2) + D-ribulose 5-phosphate(2-) <-> 6-phosphonatooxy-D-gluconate + NAD(+) | intracellular | 1.1.1.- | - | -
MNXR2968_i: L-Histidinol:NAD+ oxidoreductase | 3 H(+) + 2 NADH(2-) + L-histidine zwitterion <-> L-histidinol(1+) + H2O + 2 NAD(+) | intracellular | 1.1.1.23 | BUAP5A_098 | -
MNXR62045_i | 5 H(+) + NADH(2-) + L-glutamine residue <-> 4 H(+) + an ubiquinol + NAD(+) | intracellular | 1.6.5.3 | MetaCyc_BU164_MONOMER or MetaCyc_BU166_MONOMER or MetaCyc_BU165_MONOMER or MetaCyc_BU163_MONOMER or MetaCyc_BU162_MONOMER or MetaCyc_BU161_MONOMER or MetaCyc_BU160_MONOMER or MetaCyc_BU159_MONOMER or MetaCyc_BU158_MONOMER or MetaCyc_BU157_MONOMER or MetaCyc_BU156_MONOMER or MetaCyc_BU155_MONOMER or MetaCyc_BU154_MONOMER | -
MNXR37190_i | H(+) + NADH(2-) + beta-D-fructofuranose 6-phosphate(2-) <-> NAD(+) + D-mannitol 1-phosphate | intracellular | 1.1.1.17 | MetaCyc_BU571_MONOMER | -
MNXR61936_i | 2 H(+) + NADH(2-) + sirohydrochlorin <-> H(+) + precorrin-2(7-) + NAD(+) | intracellular | 1.3.1.76 | - | -
MNXR55548_i: Dihydrolipoamide:NAD+ oxidoreductase | H(+) + NADH(2-) + lipoamide <-> (R)-dihydrolipoamide + NAD(+) | intracellular | 1.8.1.4 | MetaCyc_BU207_MONOMER | -
MNXR55828_i | (R)-dihydrolipoamide + acetyl-CoA(4-) <-> CoA + S-acetyldihydrolipoamide | intracellular | 2.3.1.12 | MetaCyc_BU206_MONOMER | -
PYRUVATEDECARB-RXN | lipoamide + pyruvate <-> S-acetyldihydrolipoamide + CO(2) | intracellular | - | MetaCyc_BU205_MONOMER | -
RXN0-1146 | 2-oxoglutarate + lipoamide <-> S-succinyl-dihydrolipoamide + CO(2) | intracellular | - | MetaCyc_BU302_MONOMER | -
DIHYDLIPSUCCTRANS-RXN | (R)-dihydrolipoamide + succinyl-CoA <-> CoA + S-succinyl-dihydrolipoamide | intracellular | - | MetaCyc_BU303_MONOMER | -
MNXR62107_i | H2O + NAD(+) + a primary alcohol <-> H(+) + NADH(2-) + alkyl hydroperoxide | intracellular | 1.8.1.- | MetaCyc_BU182_MONOMER | -
RXN0-1131 | dihydrolipoate + NAD(+) <-> lipoate + NADH(2-) + H(+) | intracellular | - | MetaCyc_BU207_MONOMER | -
MNXR64196_i | H2O + (S)-2,3,4,5-tetrahydrodipicolinate(2-) + succinyl-CoA <-> CoA + L-2-succinylamino-6-oxoheptanedioate(3-) | intracellular | 2.3.1.117 | MetaCyc_BU229_MONOMER | -
MNXR49040_i | H(+) + biotin + 2 5'-deoxyadenosine + 2 L-methionine zwitterion + an unsulfurated sulfur acceptor <-> dethiobiotin(1-) + 2 S-adenosyl-L-methionine + S-sulfanyl-[acceptor] | intracellular | 2.8.1.6 | MetaCyc_BU291_MONOMER | -
RXN-5984 | S-sulfanyl-[acceptor] + a sulfur donor: H2S + dethiobiotin(1-) <-> an unsulfurated sulfur acceptor + 9-mercaptodethiobiotin | intracellular | - | MetaCyc_BU291_MONOMER | -
MNXR62026_i | (6S)-5,6,7,8-tetrahydrofolate + N-formylmethionyl-tRNA(fMet) <-> 10-formyltetrahydrofolate(2-) + L-methionyl-tRNA(fMet) | intracellular | 2.1.2.9 | MetaCyc_BU497_MONOMER | -
RXN-6102 | (6S)-5,6,7,8-tetrahydrofolate + L-glutamate + ATP <-> THF-L-glutamate: C24H29N8O9 + ADP + phosphate | intracellular | - | MetaCyc_BU167_MONOMER | -
RXN-6635 | Undecaprenyl diphosphate + H2O <-> all-trans-undecaprenyl phosphate + phosphate | intracellular | - | MetaCyc_BU062_MONOMER | -
PHOSNACMURPENTATRANSLYS-RXN | all-trans-undecaprenyl phosphate + UDP-N-acetylmuramoyl-L-alanyl-gamma-D-glutamyl-L-lysyl-D-alanyl-D-alanine(3-) <-> undecaprenyldiphosphonato-N-acetylmuramoyl-L-alanyl-D-gamma-glutamyl-L-lysyl-D-alanyl-D-alanine + UMP(2-) | intracellular | - | MetaCyc_BU219_MONOMER | -
UMPKI-RXN | ATP + UMP(2-) <-> ADP + UDP | intracellular | - | MetaCyc_BU233_MONOMER | -
R142-RXN | 4-diphosphocytidyl-2-C-methylerythritol: C14H25N3O14P2 + ATP <-> 4-diphosphocytidyl-2-C-methylerythritol 2-phosphate: C14H26N3O17P3 + ADP | intracellular | - | MetaCyc_BU170_MONOMER | -
PHOSGLUCOSAMINEMUT-RXN | 2-ammonio-2-deoxy-D-glucopyranose 6-phosphate(1-) <-> alpha-D-glucosamine 1-phosphate(1-) | intracellular | - | MetaCyc_BU381_MONOMER | -
MNXR24146_i | DNA with G-A mismatch <-> DNA with removed adenine mismatch leaving an AP site | intracellular | - | MetaCyc_BU552_MONOMER | -
MNXR20356_i | H(+) + an oxidized flavodoxin + NADPH <-> a reduced flavodoxin + NADP(+) | intracellular | 1.18.1.2 | MetaCyc_BU581_MONOMER | -
MNXR19616_i | H(+) + NADPH + a 3-oxoacyl-[acp] <-> NADP(+) + a (3R)-3-hydroxyacyl-[acyl-carrier protein] | intracellular | 1.1.1.100 | MetaCyc_BU351_MONOMER | -
MNXR3146_i | H(+) + (S)-2-hydroxy-2-ethyl-3-oxobutanoate + NADPH <-> (2R,3R)-2,3-dihydroxy-3-methylpentanoate + NADP(+) | intracellular | 1.1.1.86 | MetaCyc_BU599_MONOMER | -
MNXR63988_i | H2O + dGDP + an oxidized NrdH glutaredoxin-like protein <-> GDP(2-) + a reduced NrdH glutaredoxin-like protein | intracellular | 1.17.4.- | MetaCyc_BU178_MONOMER or MetaCyc_BU179_MONOMER | -
CYTOSOL-AMINOPEPTIDASE-RXN | H2O + AMINOACYL-PEPTIDE <-> a peptide | intracellular | - | MetaCyc_BU367_MONOMER | -
MNXR61786_i | H2O + a peptide with a leader sequence <-> a leader sequence + a peptide | intracellular | 3.4.21.89 | MetaCyc_BU259_MONOMER | -
MNXR4893_i: superoxide:superoxide oxidoreductase | 2 H(+) + 2 superoxide <-> hydrogen peroxide + dioxygen | intracellular | 1.15.1.1 | MetaCyc_BU189_MONOMER | -
CYT-UBIQUINOL-OXID-RXN | ubiquinol-8: C49H78O4 + dioxygen <-> Ubiquinone-8 + 2 H2O | intracellular | - | MetaCyc_BU472_MONOMER or MetaCyc_BU471_MONOMER or MetaCyc_BU470_MONOMER or MetaCyc_BU469_MONOMER | -
DIHYDROOROTOX-RXN | dioxygen + (S)-dihydroorotate <-> hydrogen peroxide + orotate | intracellular | - | MetaCyc_BU362_MONOMER | -
_1.7.99.5-RXN: 1.7.99.5-RXN | an oxidized electron acceptor + 5-methyltetrahydrofolate(2-) <-> AH2 + (6R)-5,10-methenyltetrahydrofolate | intracellular | - | MetaCyc_BU046_MONOMER | -
MNXR2272_i | H2O + (6R)-5,10-methenyltetrahydrofolate <-> H(+) + (6S)-5-formyltetrahydrofolate(2-) | intracellular | - | MetaCyc_BU289_MONOMER | -
F6PTRANSKETOZRXN-RXN | beta-D-fructofuranose 6-phosphate(2-) + D-glyceraldehyde 3-phosphate <-> D-xylulose 5-phosphate(2-) + D-erythrose 4-phosphate(2-) | intracellular | - | MetaCyc_BU094_MONOMER | -
MNXR62082_i | phosphate + propanoyl-CoA <-> CoA + propanoyl phosphate | intracellular | 2.3.1.- | MetaCyc_BU176_MONOMER | -
MNXR62085_i | H(+) + queuine + a guanine34 in tRNA <-> guanine + queuosine at position 34 of a tRNA | intracellular | 2.4.2.29 | MetaCyc_BU133_MONOMER | -
MNXR37222_i | 4 H(+) + H2O + 4 porphobilinogen(1-) <-> 4 H(+) + 4 NH4(+) + hydroxymethylbilane | intracellular | 2.5.1.61 | MetaCyc_BU591_MONOMER | -
HISCBACSU-RXN | keto-phenylpyruvate + L-glutamate <-> L-phenylalanine + 2-oxoglutarate | intracellular | - | MetaCyc_BU101_MONOMER | -
MNXR61873_i | H2O + N-substituted aminoacyl-tRNA <-> an N-substituted amino acid + polynucleotide | intracellular | 3.1.1.29 | MetaCyc_BU190_MONOMER | -
MNXR19663_i | RNase III mRNA processing substrate <-> RNase III processing product mRNA + 2 a single-stranded RNA | intracellular | 3.1.26.3 | MetaCyc_BU258_MONOMER | -
MNXR19665_i | a tRNA precursor with a 5' extension and a short 3' extension <-> a single-stranded RNA + a tRNA precursor with a short 3' extension | intracellular | 3.1.26.5 | MetaCyc_BU014_MONOMER | -
RXN-5730 | adenosine 3',5'-bisphosphate: C10H15N5O10P2 + H2O <-> AMP + phosphate | intracellular | - | MetaCyc_BU561_MONOMER | -
MNXR22733_i | 5,10-methenyl-tetrahydropteroyl-[γ-Glu](n) + H2O <-> an N10-formyl-tetrahydrofolate | intracellular | 3.5.4.9 | MetaCyc_BU486_MONOMER | -
MNXR37110_i | ATP + an N10-formyl-tetrahydrofolate + L-glutamate <-> ADP + an N10-formyl-tetrahydrofolate + phosphate | intracellular | 6.3.2.17 | MetaCyc_BU167_MONOMER | -
MNXR61929_i | cyclobutadipyrimidine <-> DNA-Adjacent-Pyrimidines | intracellular | 4.1.99.3 | MetaCyc_BU300_MONOMER | -
PSEUDOURIDYLATE-SYNTHASE-RXN | D-ribose 5-phosphate + uracil <-> H2O + pseudouridine 5'-phosphate(2-) | intracellular | - | MetaCyc_BU199_MONOMER or MetaCyc_BU348_MONOMER or MetaCyc_BU401_MONOMER | -
MNXR20028_i | a 3'-terminal unsaturated sugar + a 5'-phosphopolynucleotide <-> a DNA containing abasic site | intracellular | 4.2.99.18 | MetaCyc_BU119_MONOMER | -
MNXR49336_i | peptidylproline (ω = 180) <-> peptidylproline (ω = 0) | intracellular | 5.2.1.8 | MetaCyc_BU140_MONOMER or MetaCyc_BU478_MONOMER or MetaCyc_BU533_MONOMER | -
MNXR48354_i | a tRNA pseudouridine38-40 <-> a tRNA uridine38-40 | intracellular | 5.4.99.12 | MetaCyc_BU375_MONOMER | -
RXN-3742 | a folylpolyglutamate(n): + L-glutamate + ATP <-> a folylpolyglutamate(n+1): + phosphate + ADP | intracellular | - | MetaCyc_BU167_MONOMER | -
MNXR22737_i | H(+) + (R)-pantothenate <-> beta-alanine zwitterion + (R)-pantolactone | intracellular | 6.3.2.- | MetaCyc_BU196_MONOMER | -
BIOMASS_REACTION | glycine + L-tyrosine zwitterion + L-aspartate(1-) + L-lysinium(1+) + L-threonine zwitterion + L-isoleucine zwitterion + L-leucine zwitterion + L-valine zwitterion + L-argininium(1+) + L-asparagine zwitterion + glutamate(1-) + L-glutamine zwitterion + L-proline + L-histidine zwitterion + L-alanine zwitterion + L-serine + L-cysteine zwitterion + L-methionine zwitterion + L-phenylalanine + L-tryptophan zwitterion + AMP + GMP(3-) + CMP + UMP(2-) + dAMP + dGMP(2-) + dCMP(2-) + dTMP + glycogen + ATP -> ADP + phosphate + biomass | biomass | - | - | -
MNXR61950_i | H2O + a [protein]-L-histidine + D-fructofuranose 1-phosphate(2-) <-> keto-D-fructose + 3'-phospho-L-histidine | intracellular | 2.7.1.69 | MetaCyc_BU064_MONOMER or MetaCyc_BU356_MONOMER or MetaCyc_BU065_MONOMER or MetaCyc_BU063_MONOMER | -
MNXR62005_i | 3'-phospho-L-histidine + alpha-lactose <-> lactose 6-phosphate + a [protein]-L-histidine | intracellular | 2.7.1.69 | MetaCyc_BU064_MONOMER or MetaCyc_BU356_MONOMER or MetaCyc_BU065_MONOMER or MetaCyc_BU063_MONOMER | -
MNXR61610_i | sucrose + 3'-phospho-L-histidine <-> a [protein]-L-histidine + sugar phosphate | intracellular | 2.7.1.69 | MetaCyc_BU064_MONOMER or MetaCyc_BU356_MONOMER or MetaCyc_BU065_MONOMER or MetaCyc_BU063_MONOMER | -
MNXR61613_i | pyruvate + 3'-phospho-L-histidine <-> a [protein]-L-histidine + phosphoenolpyruvate | intracellular | 2.7.3.9 | MetaCyc_BU064_MONOMER | -
MNXR37108_i | a tetrahydrofolate-glutamate + ATP + L-glutamate <-> a tetrahydrofolate-glutamate + ADP + phosphate | intracellular | 6.3.2.17 | MetaCyc_BU167_MONOMER | -
MNXR37935_i | a 5,10-methylene-tetrahydrofolate + ATP + L-glutamate <-> a 5,10-methylene-tetrahydrofolate + ADP + phosphate | intracellular | 6.3.2.17 | MetaCyc_BU167_MONOMER | -

Genes: BUAP5A_065, BUAP5A_221, BUAP5A_222, BUAP5A_202, BUAP5A_203, BUAP5A_204, MetaCyc_BU205_MONOMER, MetaCyc_BU206_MONOMER, MetaCyc_BU207_MONOMER, BUAP5A_296, BUAP5A_297, BUAP5A_098, MetaCyc_BU027_MONOMER, MetaCyc_BU195_MONOMER, MetaCyc_BU381_MONOMER, MetaCyc_BU289_MONOMER, MetaCyc_BU132_MONOMER, MetaCyc_BU552_MONOMER, MetaCyc_BU420_MONOMER, MetaCyc_BU302_MONOMER, MetaCyc_BU303_MONOMER, MetaCyc_BU581_MONOMER, MetaCyc_BU064_MONOMER, MetaCyc_BU356_MONOMER, MetaCyc_BU065_MONOMER, MetaCyc_BU063_MONOMER, MetaCyc_BU178_MONOMER, MetaCyc_BU179_MONOMER, MetaCyc_BU268_MONOMER, MetaCyc_BU269_MONOMER, MetaCyc_BU351_MONOMER, MetaCyc_BU092_MONOMER, MetaCyc_BU265_MONOMER, MetaCyc_BU367_MONOMER, MetaCyc_BU164_MONOMER, MetaCyc_BU166_MONOMER, MetaCyc_BU165_MONOMER, MetaCyc_BU163_MONOMER, MetaCyc_BU162_MONOMER, MetaCyc_BU161_MONOMER, MetaCyc_BU160_MONOMER, MetaCyc_BU159_MONOMER, MetaCyc_BU158_MONOMER, MetaCyc_BU157_MONOMER, MetaCyc_BU156_MONOMER, MetaCyc_BU155_MONOMER, MetaCyc_BU154_MONOMER, MetaCyc_BU571_MONOMER, MetaCyc_BU599_MONOMER, MetaCyc_BU472_MONOMER, MetaCyc_BU471_MONOMER, MetaCyc_BU470_MONOMER, MetaCyc_BU469_MONOMER, MetaCyc_BU189_MONOMER, MetaCyc_BU362_MONOMER, MetaCyc_BU046_MONOMER, MetaCyc_BU182_MONOMER, MetaCyc_BU141_MONOMER, MetaCyc_BU030_MONOMER, MetaCyc_BU396_MONOMER, MetaCyc_BU261_MONOMER, MetaCyc_BU497_MONOMER, MetaCyc_BU094_MONOMER, MetaCyc_BU176_MONOMER, MetaCyc_BU229_MONOMER, MetaCyc_BU133_MONOMER, MetaCyc_BU591_MONOMER, MetaCyc_BU569_MONOMER, MetaCyc_BU236_MONOMER, MetaCyc_BU101_MONOMER, MetaCyc_BU170_MONOMER, MetaCyc_BU233_MONOMER, MetaCyc_BU011_MONOMER, MetaCyc_BU238_MONOMER, MetaCyc_BU248_MONOMER, MetaCyc_BU354_MONOMER, MetaCyc_BU431_MONOMER, MetaCyc_BU445_MONOMER, MetaCyc_BU481_MONOMER, MetaCyc_BU025_MONOMER, MetaCyc_BU033_MONOMER, MetaCyc_BU034_MONOMER, MetaCyc_BU499_MONOMER, MetaCyc_BU061_MONOMER, MetaCyc_BU373_MONOMER, MetaCyc_BU219_MONOMER, MetaCyc_BU291_MONOMER, MetaCyc_BU190_MONOMER, MetaCyc_BU455_MONOMER, MetaCyc_BU454_MONOMER, MetaCyc_BU453_MONOMER, MetaCyc_BU266_MONOMER, MetaCyc_BU258_MONOMER, MetaCyc_BU014_MONOMER, MetaCyc_BU561_MONOMER, MetaCyc_MONOMER_5659, MetaCyc_BU259_MONOMER, MetaCyc_BU486_MONOMER, MetaCyc_BU088_MONOMER, MetaCyc_BU062_MONOMER, MetaCyc_BU300_MONOMER, MetaCyc_BU199_MONOMER, MetaCyc_BU348_MONOMER, MetaCyc_BU401_MONOMER, MetaCyc_BU119_MONOMER, MetaCyc_BU140_MONOMER, MetaCyc_BU478_MONOMER, MetaCyc_BU533_MONOMER, MetaCyc_BU375_MONOMER, MetaCyc_BU167_MONOMER, MetaCyc_BU196_MONOMER, MetaCyc_BU067_MONOMER